One subsystem of Genome-scale model of Yarrowia lipolytica W29 (yhong075-sketch/iyali26_gem), a genome-scale metabolic model of Yarrowia lipolytica: 3 reactions and 7 genes.

1. Aldehyde dehydrogenase (hydroxy-hexadecanoate)
   H2O + NAD + omega-oxo-hexadecanoate → H+_p+1 + NADH + Hexadecanedioate  (cytoplasm)
   Genes: YALI1_B02194g [YALI1B02194g] and YALI1_E18480g [YALI1E18480g] and COBRAProtein947 [YALI1A18062g] and YALI1_F31215g [YALI1F31215g]

2. Hexadecanoate hydroxylase, EC 1.6.2.4
   H+_p+1 + NADPH + oxygen + palmitate → H2O + NADP(+)_C21H28N7O17P3 + omega-hydroxy-hexadecanoate  (cytoplasm)
   Genes: YALI1_F02132g [YALI1F02132g] and YALI1_D05474g [YALI1D05474g]

3. Fatty alcohol oxidase (hexadecanoate), EC 1.1.3.13
   oxygen + omega-hydroxy-hexadecanoate → hydrogen peroxide + omega-oxo-hexadecanoate  (cytoplasm)
   Genes: YALI1_B18572g [YALI1B18572g]

Subsystem: Dicarboxylic acid biosynthesis (C16DCA)